# Nicotinate and nicotinamide metabolism - Cupriavidus necator H16
KEGG pathway reh00760
Organism: Cupriavidus necator H16 (Prokaryotes > Bacteria > Betaproteobacteria > Cupriavidus)
Genes are placed on KEGG's reference pathway by orthology. The organism may not use every step.
Class: Metabolism > Metabolism of cofactors and vitamins

## NAD biosynthesis, aspartate => quinolinate => NAD (module M00115, complete in this genome)
1) L-Aspartate => Iminoaspartate. L-Aspartate + Oxygen <=> Iminoaspartate + Hydrogen peroxide (R00481, EC 1.4.3.16). Catalysed by L-aspartate oxidase: nadB (H16_A3036). Alternatively: L-Aspartate + NAD+ <=> Iminoaspartate + NADH + H+ (R07410, EC 1.4.1.21). Catalysed by aspartate dehydrogenase: h16_B0736 (H16_B0736). Alternatively: L-Aspartate + NADP+ <=> Iminoaspartate + NADPH + H+ (R07407, EC 1.4.1.21). Catalysed by aspartate dehydrogenase: h16_B0736.
2) Iminoaspartate => Quinolinate. Quinolinate + 2 H2O + Orthophosphate <=> Iminoaspartate + Glycerone phosphate (R04292, EC 2.5.1.72). Catalysed by quinolinate synthase: nadA (H16_A3038).
3) Quinolinate => Nicotinate D-ribonucleotide. Nicotinate D-ribonucleotide + Diphosphate + CO2 <=> Quinolinate + 5-Phospho-alpha-D-ribose 1-diphosphate (R03348, EC 2.4.2.19). Catalysed by nicotinate-nucleotide pyrophosphorylase (carboxylating): nadC (H16_A3037), h16_B0560 (H16_B0560).
4) Nicotinate D-ribonucleotide <=> Deamino-NAD+. ATP + Nicotinate D-ribonucleotide <=> Diphosphate + Deamino-NAD+ (R03005, EC 2.7.7.18). Catalysed by nicotinate-nucleotide adenylyltransferase: nadD (H16_A0913).
5) Deamino-NAD+ => NAD+. ATP + Deamino-NAD+ + L-Glutamine + H2O <=> AMP + Diphosphate + NAD+ + L-Glutamate (R00257, EC 6.3.5.1). Catalysed by NAD+ synthase (glutamine-hydrolysing): nadE (H16_A0749).

## Nicotinate degradation, nicotinate => fumarate (module M00622, complete in this genome)
1) Nicotinate => 6-Hydroxynicotinate. Nicotinate + H2O + 2 Ferricytochrome <=> 6-Hydroxynicotinate + 2 Ferrocytochrome + 2 H+ (R09473, EC 1.17.2.1). Catalysed by nicotinate dehydrogenase subunit A: h16_A0921 (H16_A0921); nicotinate dehydrogenase subunit B: h16_A0920 (H16_A0920), h16_A0928 (H16_A0928).
2) 6-Hydroxynicotinate => 2,5-Dihydroxypyridine. 6-Hydroxynicotinate + NADH + Oxygen + H+ <=> 2,5-Dihydroxypyridine + NAD+ + CO2 + H2O (R08764, EC 1.14.13.114). Catalysed by 6-hydroxynicotinate 3-monooxygenase: h16_A0922 (H16_A0922).
3) 2,5-Dihydroxypyridine => N-Formylmaleamic acid. 2,5-Dihydroxypyridine + Oxygen <=> N-Formylmaleamic acid (R09125, EC 1.13.11.9). Catalysed by 2,5-dihydroxypyridine 5,6-dioxygenase: h16_A0925 (H16_A0925), h16_A2810 (H16_A2810), h16_B0813 (H16_B0813).
4) N-Formylmaleamic acid => Maleamate. N-Formylmaleamic acid + H2O <=> Maleamate + Formate (R09126, EC 3.5.1.106). Catalysed by N-formylmaleamate deformylase: h16_A0924 (H16_A0924), h16_B0812 (H16_B0812).
5) Maleamate => Maleic acid. Maleic acid + Ammonia <=> Maleamate + H2O (R03540, EC 3.5.1.107). Catalysed by maleamate amidohydrolase: h16_A0926 (H16_A0926), h16_A1544 (H16_A1544), h16_B0814 (H16_B0814).
6) Maleic acid <=> Fumarate (R01087, EC 5.2.1.1). Catalysed by maleate isomerase: h16_A0069 (H16_A0069), h16_A0923 (H16_A0923), h16_B0811 (H16_B0811).

## Further reactions
* Succinate semialdehyde => Succinate. Succinate semialdehyde + NAD+ + H2O <=> Succinate + NADH + H+ (R00713, EC 1.2.1.16). Catalysed by succinate-semialdehyde dehydrogenase / glutarate-semialdehyde dehydrogenase: gabD1 (H16_B0982), gabD2 (H16_B1179), gabD3 (H16_B1537), gabD4 (H16_B2057).
* Succinate semialdehyde => Succinate. Succinate semialdehyde + NADP+ + H2O <=> Succinate + NADPH + H+ (R00714, EC 1.2.1.16, 1.2.1.79). Catalysed by succinate-semialdehyde dehydrogenase / glutarate-semialdehyde dehydrogenase: gabD1, gabD2, gabD3, gabD4.
* Nicotinate D-ribonucleotide <=> Nicotinate. Nicotinate D-ribonucleotide + Diphosphate + ADP + Orthophosphate <=> Nicotinate + 5-Phospho-alpha-D-ribose 1-diphosphate + ATP + H2O + H+ (R01724, EC 6.3.4.21). Catalysed by nicotinate phosphoribosyltransferase: pncB (H16_A2589).
* Nicotinate D-ribonucleotide => Nicotinate D-ribonucleoside. Nicotinate D-ribonucleotide + H2O <=> Nicotinate D-ribonucleoside + Orthophosphate (R03346, EC 3.1.3.5). Catalysed by 5'/3'-nucleotidase: surE (H16_A2376), h16_B0594 (H16_B0594).
* Nicotinamide => Nicotinate. Nicotinamide + H2O <=> Nicotinate + Ammonia (R01268, EC 3.5.1.19). Catalysed by nicotinamidase/pyrazinamidase: pncA (H16_A1527).
* Nicotinamide D-ribonucleotide <=> NAD+. ATP + Nicotinamide D-ribonucleotide <=> Diphosphate + NAD+ (R00137, EC 2.7.7.18). Catalysed by nicotinate-nucleotide adenylyltransferase: nadD.
* NAD+ => NADP+. ATP + NAD+ <=> ADP + NADP+ (R00104, EC 2.7.1.23). Catalysed by NAD+ kinase: h16_A1132 (H16_A1132).
* NAD+ => Nicotinamide. NAD+ + Histone N6-acetyl-L-lysine + H2O <=> Nicotinamide + Histone-L-lysine + O-Acetyl-ADP-ribose + H+ (R10633, EC 2.3.1.286). Catalysed by NAD-dependent protein deacetylase/lipoamidase: h16_A2347 (H16_A2347).
* NAD+ => Nicotinamide. NAD+ + Protein N6-acetyl-L-lysine + H2O <=> Nicotinamide + Protein lysine + O-Acetyl-ADP-ribose + H+ (R10634, EC 2.3.1.286). Catalysed by NAD-dependent protein deacetylase/lipoamidase: h16_A2347.
* NAD+ <=> NADP+. NADPH + NAD+ + H+ <=> NADP+ + NADH + H+ (R13176, EC 7.1.1.1). Catalysed by proton-translocating NAD(P)+ transhydrogenase subunit alpha: pntAa1 (H16_A0850), pntAb1 (H16_A0851), pntAa2 (H16_A1264), pntAb2 (H16_A1265), pntAa3 (H16_A3128), pntAb3 (H16_A3130), pntA4 (H16_B1715); proton-translocating NAD(P)+ transhydrogenase subunit beta: pntB1 (H16_A0852), pntB2 (H16_A1266), pntB3 (H16_A3131), pntB4 (H16_B1714).
* Nicotinamide D-ribonucleotide => Nicotinate D-ribonucleotide. Nicotinamide D-ribonucleotide + H2O <=> Nicotinate D-ribonucleotide + Ammonia (R02322, EC 3.5.1.42). Catalysed by nicotinamide-nucleotide amidase: cinA (H16_A1488), h16_A3156 (H16_A3156).
* Nicotinamide D-ribonucleotide => Nicotinamide-beta-riboside. Nicotinamide D-ribonucleotide + H2O <=> Nicotinamide-beta-riboside + Orthophosphate (R02323, EC 3.1.3.5). Catalysed by 5'/3'-nucleotidase: surE, h16_B0594.

## Modules complete in this genome
* NAD biosynthesis, aspartate => quinolinate => NAD (M00115)
* Nicotinate degradation, nicotinate => fumarate (M00622)
